Pantothenate and CoA biosynthesis - Thermus thermophilus SG0.5JP17-16
KEGG pathway tts00770
Organism: Thermus thermophilus SG0.5JP17-16 (Prokaryotes > Bacteria > Deinococcota > Thermus)
Genes are placed on KEGG's reference pathway by orthology. The organism may not use every step.
Class: Metabolism > Metabolism of cofactors and vitamins

Coenzyme A biosynthesis, pantothenate => CoA (module M00120, complete in this genome):
1. Pantothenate => D-4'-Phosphopantothenate. ATP + Pantothenate <=> ADP + D-4'-Phosphopantothenate (R03018, EC 2.7.1.33). Catalysed by type III pantothenate kinase: Ththe16_1383.
2. D-4'-Phosphopantothenate => (R)-4'-Phosphopantothenoyl-L-cysteine. CTP + D-4'-Phosphopantothenate + L-Cysteine <=> CMP + Diphosphate + (R)-4'-Phosphopantothenoyl-L-cysteine (R04231, EC 6.3.2.5). Catalysed by phosphopantothenoylcysteine decarboxylase / phosphopantothenate---cysteine ligase: Ththe16_1578.
3. (R)-4'-Phosphopantothenoyl-L-cysteine => Pantetheine 4'-phosphate. (R)-4'-Phosphopantothenoyl-L-cysteine <=> Pantetheine 4'-phosphate + CO2 (R03269, EC 4.1.1.36). Catalysed by phosphopantothenoylcysteine decarboxylase / phosphopantothenate---cysteine ligase: Ththe16_1578.
4. Pantetheine 4'-phosphate <=> Dephospho-CoA. ATP + Pantetheine 4'-phosphate <=> Diphosphate + Dephospho-CoA (R03035, EC 2.7.7.3). Catalysed by pantetheine-phosphate adenylyltransferase: Ththe16_0919.
5. Dephospho-CoA => CoA. ATP + Dephospho-CoA <=> ADP + CoA (R00130, EC 2.7.1.24). Catalysed by dephospho-CoA kinase: Ththe16_0916.

Pantothenate biosynthesis, valine/L-aspartate => pantothenate (module M00119, partly present):
1. L-Valine <=> 3-Methyl-2-oxobutanoic acid. L-Valine + 2-Oxoglutarate <=> 3-Methyl-2-oxobutanoic acid + L-Glutamate (R01214, EC 2.6.1.42). Catalysed by branched-chain amino acid aminotransferase: Ththe16_0261.
2. 3-Methyl-2-oxobutanoic acid => 2-Dehydropantoate. 5,10-Methylenetetrahydrofolate + 3-Methyl-2-oxobutanoic acid + H2O <=> Tetrahydrofolate + 2-Dehydropantoate (R01226, EC 2.1.2.11). Catalysed by 3-methyl-2-oxobutanoate hydroxymethyltransferase: Ththe16_0406.
3. 2-Dehydropantoate <=> (R)-Pantoate. Reaction R02472. No gene is listed for this step.
4. New starting compound: L-Aspartate => beta-Alanine. L-Aspartate <=> beta-Alanine + CO2 (R00489, EC 4.1.1.11). Catalysed by aspartate 1-decarboxylase: Ththe16_0613.
5. (R)-Pantoate + beta-Alanine => Pantothenate. ATP + (R)-Pantoate + beta-Alanine <=> AMP + Diphosphate + Pantothenate (R02473, EC 6.3.2.1). Catalysed by pantoate--beta-alanine ligase: Ththe16_1792.

Further reactions:
  CoA + Apo-[acyl-carrier protein] => Acyl-carrier protein + Adenosine 3',5'-bisphosphate. CoA + Apo-[acyl-carrier protein] <=> Adenosine 3',5'-bisphosphate + Acyl-carrier protein (R01625, EC 2.7.8.7). Catalysed by holo-[acyl-carrier protein] synthase: Ththe16_1398.
  Pyruvate => (S)-2-Acetolactate. (S)-2-Acetolactate + CO2 <=> 2 Pyruvate (R00226, EC 2.2.1.6). Catalysed by acetolactate synthase I/II/III large subunit: Ththe16_1227; acetolactate synthase I/III small subunit: Ththe16_1226.
  (S)-2-Acetolactate => (R)-2,3-Dihydroxy-3-methylbutanoate. (R)-2,3-Dihydroxy-3-methylbutanoate + NADP+ <=> (S)-2-Acetolactate + NADPH + H+ (R04439, EC 1.1.1.86). Catalysed by ketol-acid reductoisomerase: Ththe16_1225.
  (R)-2,3-Dihydroxy-3-methylbutanoate => 3-Methyl-2-oxobutanoic acid. (R)-2,3-Dihydroxy-3-methylbutanoate <=> 3-Methyl-2-oxobutanoic acid + H2O (R04441, EC 4.2.1.9). Catalysed by dihydroxy-acid dehydratase: Ththe16_1250.
  Pantetheine => Pantetheine 4'-phosphate. ATP + Pantetheine <=> ADP + Pantetheine 4'-phosphate (R02971, EC 2.7.1.33). Catalysed by type III pantothenate kinase: Ththe16_1383.
  N-((R)-Pantothenoyl)-L-cysteine => (R)-4'-Phosphopantothenoyl-L-cysteine. ATP + N-((R)-Pantothenoyl)-L-cysteine <=> ADP + (R)-4'-Phosphopantothenoyl-L-cysteine (R04391, EC 2.7.1.33). Catalysed by type III pantothenate kinase: Ththe16_1383.

Modules complete in this genome:
  Valine/isoleucine biosynthesis, pyruvate => valine / 2-oxobutanoate => isoleucine (M00019)
  Coenzyme A biosynthesis, pantothenate => CoA (M00120)
